Methylacidiphylum fumariolicum Pic - GEMv1.0.2 (asaldivar93/teaching_m_models): Nucleotide Salvage Pathway
Organism: an organism or community that the file does not name
49 reactions and 28 genes.
The model file names no subsystems; reactions are grouped by the subsystem or pathway that their identifiers have in BiGG, VMH, KEGG or MetaCyc, so a group may be only a fragment of its pathway.

1. Nucleoside-triphosphatase (GTP) (NTP3), EC 3.6.1.-, 3.6.1.15, 3.6.5.1, 3.6.5.2, 3.6.5.3, 3.6.5.4, 3.6.5.5, 3.6.5.6
   GTP + H2O -> GDP + H+ + phosphate  (cytosol)
   Genes: obgE or der or hflX

2. Thymidine phosphorylase (TMDPP), EC 2.4.2.2, 2.4.2.4
   phosphate + thymidine <-> 2-deoxy-alpha-D-ribose 1-phosphate + thymine  (cytosol)
   Genes: KZZ20_RS06225

3. Deoxyuridine phosphorylase (DURIPP), EC 2.4.2.2, 2.4.2.3
   2'-deoxyuridine + phosphate <-> 2-deoxy-alpha-D-ribose 1-phosphate + uracil  (cytosol)

4. Dihydrouracil dehydrogenase (NAD) (DURADx), EC 1.3.1.1
   NADH + H+ + uracil -> 5,6-dihydrouracil + NAD+  (cytosol)
   Genes: preA

5. Uracil phosphoribosyltransferase (UPPRT), EC 2.4.2.9
   5-phospho-alpha-D-ribose 1-diphosphate + uracil -> diphosphate + UMP  (cytosol)
   Genes: upp

6. UMP kinase (UMPK), EC 2.7.4.14, 2.7.4.22
   ATP + UMP -> ADP + UDP  (cytosol)
   Genes: pyrH

7. 5'-nucleotidase (UMP) (NTD2), EC 3.1.3.5
   H2O + UMP -> phosphate + uridine  (cytosol)

8. Pyrimidine-nucleoside phosphorylase (uracil) (PYNP2r), EC 2.4.2.2, 2.4.2.3
   phosphate + uridine <-> alpha-D-ribose-1-phosphate + uracil  (cytosol)
   Genes: KZZ20_RS06225

9. Purine-nucleoside phosphorylase (Inosine) (PUNP5), EC 2.4.2.1
   inosine + phosphate <-> hypoxanthine + alpha-D-ribose-1-phosphate  (cytosol)
   Genes: KZZ20_RS06225

10. Hypoxanthine phosphoribosyltransferase (Hypoxanthine) (HXPRT), EC 2.4.2.8
   hypoxanthine + 5-phospho-alpha-D-ribose 1-diphosphate <-> IMP + diphosphate  (cytosol)
   Genes: hpt

11. Nucleoside triphosphate pyrophosphorylase (itp) (NTPP9), EC 3.6.1.66
   ITP + H2O <-> IMP + diphosphate + H+  (cytosol)
   Genes: KZZ20_RS08515

12. Purine-nucleoside phosphorylase (Adenosine) (PUNP1), EC 2.4.2.1
   adenosine + phosphate <-> adenine + alpha-D-ribose-1-phosphate  (cytosol)
   Genes: KZZ20_RS06225

13. Adenine phosphoribosyltransferase (ADPT), EC 2.4.2.7
   adenine + 5-phospho-alpha-D-ribose 1-diphosphate -> AMP + diphosphate  (cytosol)
   Genes: KZZ20_RS00910

14. Cytidine deaminase (CYTD), EC 3.5.4.5
   cytidine + H+ + H2O <-> ammonium + uridine  (cytosol)
   Genes: KZZ20_RS10395 or KZZ20_RS00530 or KZZ20_RS05155

15. Ribonucleoside-diphosphate reductase (ADP) (RNDR1), EC 1.17.4.1
   ADP + a reduced thioredoxin -> dADP + an oxidized thioredoxin + H2O  (cytosol)
   Genes: KZZ20_RS08680 or KZZ20_RS08675

16. Nucleoside-diphosphate kinase (ATP:dADP) (NDPK8), EC 2.7.4.6
   ATP + dADP -> ADP + dATP  (cytosol)
   Genes: KZZ20_RS09345

17. Ribonucleoside-diphosphate reductase (GDP) (RNDR2), EC 1.17.4.1
   GDP + a reduced thioredoxin -> dGDP + an oxidized thioredoxin + H2O  (cytosol)
   Genes: KZZ20_RS08680 or KZZ20_RS08675

18. Nucleoside-diphosphate kinase (ATP:dGDP) (NDPK5), EC 2.7.4.6
   ATP + dGDP -> ADP + dGTP  (cytosol)
   Genes: KZZ20_RS09345

19. Ribonucleoside-diphosphate reductase (UDP) (RNDR4), EC 1.17.4.1
   a reduced thioredoxin + UDP -> dUDP + an oxidized thioredoxin + H2O  (cytosol)
   Genes: KZZ20_RS08680 or KZZ20_RS08675

20. Nucleoside-diphosphate kinase (ATP:dUDP) (NDPK6), EC 2.7.4.6
   ATP + dUDP -> ADP + dUTP  (cytosol)
   Genes: KZZ20_RS09345

21. DUTP diphosphatase (DUTPDP), EC 3.6.1.23, 3.6.1.9
   dUTP + H2O <-> dUMP + diphosphate + H+  (cytosol)
   Genes: KZZ20_RS00210 or mazG

22. Thymidylate synthase (TMDS), EC 2.1.1.45
   dUMP + 5,10-methylenetetrahydrofolate mono-L-glutamate <-> a 7,8-dihydrofolate + dTMP  (cytosol)
   Genes: KZZ20_RS04930

23. DTMP kinase (DTMPK), EC 2.7.4.12, 2.7.4.13, 2.7.4.9
   ATP + dTMP <-> ADP + dTDP  (cytosol)
   Genes: tmk

24. Nucleoside-diphosphate kinase (ATP:dTDP) (NDPK4), EC 2.7.4.6
   ATP + dTDP <-> ADP + dTTP  (cytosol)
   Genes: KZZ20_RS09345

25. Nucleoside-diphosphate kinase (ATP:GDP) (NDPK1), EC 2.7.4.6
   ATP + GDP -> ADP + GTP  (cytosol)
   Genes: KZZ20_RS09345

26. Nucleoside-diphosphate kinase (ATP:UDP) (NDPK2), EC 2.7.4.6
   ATP + UDP -> ADP + UTP  (cytosol)
   Genes: KZZ20_RS09345

27. Ribonucleoside triphosphate reductase  UTP (RNTR4), EC 1.17.4.2
   a reduced thioredoxin + UTP -> dUTP + an oxidized thioredoxin + H2O  (cytosol)
   Genes: KZZ20_RS03465

28. Pyruvate kinase(3) (PYK3), EC 2.7.1.40
   GDP + phosphoenolpyruvate + H+ -> GTP + pyruvate  (cytosol)
   Genes: KZZ20_RS00045 or pyk

29. Ribonucleoside triphosphate reductase  ATP (RNTR1), EC 1.17.4.2
   ATP + a reduced thioredoxin -> dATP + an oxidized thioredoxin + H2O  (cytosol)
   Genes: KZZ20_RS03465

30. Ribonucleoside triphosphate reductase  GTP (RNTR2), EC 1.17.4.2
   GTP + a reduced thioredoxin -> dGTP + an oxidized thioredoxin + H2O  (cytosol)
   Genes: KZZ20_RS03465

31. Cytidylate kinase (CMP) (CYTK1), EC 2.7.4.14, 2.7.4.25
   ATP + CMP <-> ADP + CDP  (cytosol)

32. Ribonucleoside-diphosphate reductase (CDP) (RNDR3), EC 1.17.4.1
   CDP + a reduced thioredoxin -> dCDP + an oxidized thioredoxin + H2O  (cytosol)
   Genes: KZZ20_RS08675 or KZZ20_RS08680

33. Nucleoside-diphosphate kinase (ATP:dCDP) (NDPK7), EC 2.7.4.6
   ATP + dCDP -> ADP + dCTP  (cytosol)
   Genes: KZZ20_RS09345

34. DCTP deaminase (DCTPD), EC 3.5.4.13
   dCTP + H+ + H2O -> ammonium + dUTP  (cytosol)
   Genes: dcd

35. Nucleoside triphosphate pyrophosphorylase (dctp) (NTPP3), EC 3.6.1.12, 3.6.1.65, 3.6.1.9
   dCTP + H2O -> dCMP + diphosphate + H+  (cytosol)
   Genes: mazG

36. 5'-nucleotidase (dCMP) (NTD3pp), EC 3.1.3.89
   dCMP + H2O <-> 2'-deoxycytidine + phosphate  (cytosol)

37. Deoxycytidine deaminase (DCYTD), EC 3.5.4.5
   2'-deoxycytidine + H+ + H2O -> ammonium + 2'-deoxyuridine  (cytosol)
   Genes: KZZ20_RS10395 or KZZ20_RS00530 or KZZ20_RS05155

38. Nucleoside-diphosphate kinase (ATP:CDP) (NDPK3), EC 2.7.4.6
   ATP + CDP -> ADP + CTP  (cytosol)
   Genes: KZZ20_RS09345

39. Ribonucleoside triphosphate reductase  CTP (RNTR3), EC 1.17.4.2
   CTP + a reduced thioredoxin -> dCTP + an oxidized thioredoxin + H2O  (cytosol)
   Genes: KZZ20_RS03465

40. Nucleoside triphosphate pyrophosphorylase (ditp) (NTPP10), EC 3.6.1.66
   dITP + H2O <-> dIMP + diphosphate + H+  (cytosol)
   Genes: KZZ20_RS08515

41. Adenylate kinase (ADK1), EC 2.7.4.3
   AMP + ATP <-> 2 ADP  (cytosol)
   Genes: KZZ20_RS02810

42. Adenosine deaminase (ADA), EC 3.5.4.4
   adenosine + H+ + H2O -> ammonium + inosine  (cytosol)
   Genes: KZZ20_RS03680

43. Nicotinate-nucleotide adenylyltransferase (NNATr), EC 2.7.7.18
   ATP + beta-nicotinate D-ribonucleotide + H+ -> nicotinate adenine dinucleotide + diphosphate  (cytosol)
   Genes: nadD

44. Purine-nucleoside phosphorylase (Guanosine) (PUNP3), EC 2.4.2.1, 2.4.2.15
   guanosine + phosphate -> guanine + alpha-D-ribose-1-phosphate  (cytosol)
   Genes: KZZ20_RS06225

45. Guanine phosphoribosyltransferase (GUAPRT), EC 2.4.2.8
   guanine + 5-phospho-alpha-D-ribose 1-diphosphate <-> GMP + diphosphate  (cytosol)
   Genes: hpt

46. Guanylate kinase (GMP:ATP) (GK1), EC 2.7.4.8
   ATP + GMP <-> ADP + GDP  (cytosol)
   Genes: gmk

47. Deoxyadenosine deaminase (DADA), EC 3.5.4.4
   2'-deoxyadenosine + H+ + H2O <-> ammonium + 2'-deoxyinosine  (cytosol)
   Genes: KZZ20_RS03680

48. Purine-nucleoside phosphorylase (Xanthosine) (PUNP7), EC 2.4.2.1
   phosphate + xanthosine -> alpha-D-ribose-1-phosphate + xanthine  (cytosol)
   Genes: KZZ20_RS06225

49. Carbamate deaminase (CBMD), EC 3.5.1.110, 4.2.1.104
   carbamate + 2 H+ -> CO2 + ammonium  (cytosol)